One subsystem of Aminobacterium_colombiense_DSM_12261_SEED_model (Waschina/gapseqEval), a genome-scale metabolic model of Aminobacterium colombiense DSM 12261: 31 reactions and 27 genes.
The model file names no subsystems; reactions are grouped by the subsystem or pathway that their identifiers have in BiGG, VMH, KEGG or MetaCyc, so a group may be only a fragment of its pathway.

- ATP + CMP + H+ ⇌ ADP + CDP in the cytosol_0. ATP:CMP phosphotransferase (EC 2.7.4.14, 2.7.4.25), encoded by fig|572547.3.peg.1126.
- ATP + H+ + dCMP ⇌ ADP + dCDP in the cytosol_0. ATP dCMP phosphotransferase (EC 2.7.4.14, 2.7.4.25), encoded by fig|572547.3.peg.1126.
- H2O + dCMP → Phosphate + Deoxycytidine in the cytosol_0. 2'-Deoxycytidine 5'-monophosphate phosphohydrolase (EC 3.1.3.-, 3.1.3.5), encoded by fig|572547.3.peg.1625.
- H2O + H+ + Deoxycytidine → NH3 + Deoxyuridine in the cytosol_0. Deoxycytidine aminohydrolase (EC 3.5.4.14, 3.5.4.5), encoded by fig|572547.3.peg.784 or fig|572547.3.peg.1599.
- Phosphate + Deoxyuridine ⇌ Uracil + deoxyribose-1-phosphate in the cytosol_0. deoxyuridine:orthophosphate 2-deoxy-D-ribosyltransferase (EC 2.4.2.1, 2.4.2.23, 2.4.2.3), encoded by fig|572547.3.peg.1049 or fig|572547.3.peg.1048.
- Uracil + PRPP → PPi + H+ + UMP in the cytosol_0. UMP diphosphate phospho alpha D ribosyltransferase (EC 2.4.2.9), encoded by (fig|572547.3.peg.1096 or fig|572547.3.peg.1656) and fig|572547.3.peg.919.
- H2O + UMP → Phosphate + Uridine in the cytosol_0. Uridine 5'-monophosphate phosphohydrolase (EC 3.1.3.5), encoded by fig|572547.3.peg.1625.
- Phosphate + Uridine ⇌ Uracil + Ribose 1-phosphate in the cytosol_0. Uridine phosphate alpha D ribosyltransferase (EC 2.4.2.2, 2.4.2.3), encoded by fig|572547.3.peg.1048.
- Phosphate + Cytidine ⇌ Cytosine + Ribose 1-phosphate in the cytosol_0. Cytidine:orthophosphate alpha-D-ribosyltransferase (EC 2.4.2.2), encoded by fig|572547.3.peg.1048.
- ATP + H+ + UMP ⇌ ADP + UDP in the cytosol_0. ATP UMP phosphotransferase (EC 2.7.4.14, 2.7.4.22, 2.7.4.4), encoded by fig|572547.3.peg.1225 or fig|572547.3.peg.671 or fig|572547.3.peg.1121.
- H+ + UDP + UMP → UTP + Uridine in the cytosol_0. UTP:uridine 5'-phosphotransferase (EC 2.7.1.48), encoded by unknown gene.
- H2O + ATP + L-Glutamine + UTP → ADP + Phosphate + L-Glutamate + CTP + 2 H+ in the cytosol_0. UTP L glutamine amido ligase ADP forming (EC 6.3.4.2), encoded by fig|572547.3.peg.1526 or fig|572547.3.peg.1210.
- CTP + trdrd → H2O + dCTP + trdox in the cytosol_0. 2 Deoxyuridine 5 triphosphate oxydized thioredoxin 2 oxidoreductase (EC 1.17.4.2), encoded by fig|572547.3.peg.1618.
- 2 H2O + dCTP ⇌ PPi + NH3 + H+ + dUMP in the cytosol_0. dCTP aminohydrolase (dUMP-forming) (EC 3.5.4.30), encoded by fig|572547.3.peg.784.
- ATP + H+ + dUMP ⇌ ADP + dUDP in the cytosol_0. ATP dUMP phosphotransferase (EC 2.7.4.4, 2.7.4.9), encoded by fig|572547.3.peg.1225 or fig|572547.3.peg.1121.
- H2O + dUMP → Phosphate + Deoxyuridine in the cytosol_0. 2 Deoxyuridine 5 monophosphate phosphohydrolase (EC 3.1.3.5), encoded by fig|572547.3.peg.1625.
- dUMP + 5-10-Methylenetetrahydrofolate → Dihydrofolate + dTMP in the cytosol_0. 5,10-Methylenetetrahydrofolate:dUMP C-methyltransferase (EC 2.1.1.45), encoded by unknown gene.
- H2O + dTMP → Phosphate + Thymidine in the cytosol_0. Thymidylate 5'-phosphohydrolase (EC 3.1.3.35, 3.1.3.5), encoded by fig|572547.3.peg.1625.
- ATP + H+ + dTMP ⇌ ADP + dTDP in the cytosol_0. ATP:dTMP phosphotransferase (EC 2.7.4.12, 2.7.4.13, 2.7.4.9), encoded by fig|572547.3.peg.1089.
- NADPH + H+ + trdox ⇌ NADP + trdrd in the cytosol_0. NADPH oxidized thioredoxin oxidoreductase (EC 1.6.4.5, 1.8.1.9), encoded by fig|572547.3.peg.754.
- UTP + trdrd → H2O + dUTP + trdox in the cytosol_0. 2 Deoxyuridine 5 triphosphate oxydized thioredoxin 2 oxidoreductase (EC 1.17.4.2), encoded by fig|572547.3.peg.1618.
- H2O + dUTP → PPi + 2 H+ + dUMP in the cytosol_0. dUTP nucleotidohydrolase (EC 3.6.1.19, 3.6.1.23), encoded by (fig|572547.3.peg.1166 or fig|572547.3.peg.726) or fig|572547.3.peg.1518.
- ATP + NH3 + UTP ⇌ ADP + Phosphate + CTP + 2 H+ in the cytosol_0. UTP:ammonia ligase(ADP-forming) (EC 6.3.4.2), encoded by fig|572547.3.peg.1526 or fig|572547.3.peg.1210.
- H2O + H+ + dCMP → NH3 + dUMP in the cytosol_0. dCMP aminohydrolase (EC 3.5.4.12), encoded by fig|572547.3.peg.425.
- PRPP + Orotate → PPi + H+ + Orotidylic acid in the cytosol_0. Orotidine 5 phosphate diphosphate phospho alpha D ribosyl transferase (EC 2.4.2.10), encoded by fig|572547.3.peg.1650 or fig|572547.3.peg.1202.
- H+ + Orotidylic acid → CO2 + UMP in the cytosol_0. orotidine 5 phosphate carboxy lyase UMP forming (EC 4.1.1.23), encoded by fig|572547.3.peg.1651.
- H2O + S-Dihydroorotate ⇌ H+ + N-Carbamoyl-L-aspartate in the cytosol_0. (S)-Dihydroorotate amidohydrolase (EC 3.5.2.3), encoded by fig|572547.3.peg.1654 or fig|572547.3.peg.1955.
- H2O + CMP → Phosphate + Cytidine in the cytosol_0. Cytidine-5'-monophosphate phosphohydrolase (EC 3.1.3.5, 3.1.3.91), encoded by fig|572547.3.peg.1625.
- ITP + Cytidine ⇌ CMP + H+ + IDP in the cytosol_0. ITP:cytidine 5'-phosphotransferase (EC 2.7.1.48), encoded by fig|572547.3.peg.1126.
- H2O + H+ + Cytidine → NH3 + Uridine in the cytosol_0. Cytidine aminohydrolase (EC 3.5.4.5), encoded by fig|572547.3.peg.784 or fig|572547.3.peg.1599.
- L-Aspartate + Carbamoylphosphate → Phosphate + H+ + N-Carbamoyl-L-aspartate in the cytosol_0. Carbamoyl-phosphate:L-aspartate carbamoyltransferase (EC 2.1.3.2), encoded by fig|572547.3.peg.1655.

Subsystem: Pyrimidine metabolism